filtered-Reactions.tbl (DriesClose/Validation-PaRMMoSaHN): sphingosine and sphingosine-1-phosphate metabolism
Organism: an organism or community that the file does not name
25 reactions and 8 genes.

1. 2,5-dioxopentanoate:NADP+ 5-oxidoreductase, EC 1.2.1.3, 1.1.1.70
   H2O + NADP + 2,5-Dioxopentanoate <=> 2 H+ + 2-Oxoglutarate + NADPH  (cytosol)
   Genes: BPNJPA_01710 or BPNJPA_01715 or BPNJPA_14555
   KEGG R00264; MetaNetX MNXR106443

2. Acetaldehyde:NAD+ oxidoreductase, EC 1.2.1.3, 1.1.1.70
   H2O + NAD + Acetaldehyde => 2 H+ + NADH + Acetate  (cytosol)
   Genes: BPNJPA_01710 or BPNJPA_01715 or BPNJPA_14555
   KEGG R00710; MetaNetX MNXR95749

3. 3-aminopropanal:NAD+ oxidoreductase, EC 1.2.1.3, 1.1.1.70
   2 H+ + NADH + beta-Alanine <=> H2O + NAD + 3-Aminopropanal  (cytosol)
   Genes: BPNJPA_01710 or BPNJPA_01715 or BPNJPA_14555
   KEGG R00904; MetaNetX MNXR95748

4. D-Glyceraldehyde:NAD+ oxidoreductase, EC 1.2.1.3, 1.1.1.70
   H2O + NAD + D-Glyceraldehyde => 2 H+ + NADH + Glycerate  (cytosol)
   Genes: BPNJPA_01710 or BPNJPA_01715 or BPNJPA_14555
   KEGG R01752; MetaNetX MNXR100310

5. 4-Aminobutyraldehyde:NAD+ oxidoreductase, EC 1.2.1.3, 1.1.1.70
   H2O + NADP + 4-Aminobutanal => 2 H+ + NADPH + GABA  (cytosol)
   Genes: BPNJPA_01710 or BPNJPA_01715 or BPNJPA_14555
   KEGG R01986; MetaNetX MNXR94991

6. hexadecanal:NADP+ delta2-oxidoreductase, EC 1.3.1.27
   H+ + NADPH + 2-trans-Hexadecenal => NADP + Hexadecanal  (cytosol)
   Genes: BPNJPA_08200 or BPNJPA_08420 or BPNJPA_09785 or BPNJPA_10065 or BPNJPA_11845
   KEGG R02463; MetaNetX MNXR107525

7. 4-aminobutanal:NAD+ 1-oxidoreductase, EC 1.2.1.3, 1.1.1.70
   H2O + NAD + 4-Aminobutanal => 2 H+ + NADH + GABA  (cytosol)
   Genes: BPNJPA_01710 or BPNJPA_01715 or BPNJPA_14555
   KEGG R02549; MetaNetX MNXR95191

8. Indole-3-acetaldehyde:NAD+ oxidoreductase, EC 1.2.1.3, 1.1.1.70
   H2O + NAD + Indoleacetaldehyde <=> 2 H+ + NADH + Indoleacetate  (cytosol)
   Genes: BPNJPA_01710 or BPNJPA_01715 or BPNJPA_14555
   KEGG R02678; MetaNetX MNXR95744

9. 2-Propyn-1-al:NAD+ oxidoreductase, EC 1.2.1.3, 1.1.1.70
   H2O + NAD + 2-Propyn-1-al <=> 2 H+ + NADH + Propynoate  (cytosol)
   Genes: BPNJPA_01710 or BPNJPA_01715 or BPNJPA_14555
   KEGG R02940; MetaNetX MNXR107839

10. D-Glucuronolactone:NAD+ oxidoreductase, EC 1.2.1.3, 1.1.1.70
   2 H2O + NAD + Glucurone => 3 H+ + NADH + D-Glucarate  (cytosol)
   Genes: BPNJPA_01710 or BPNJPA_01715 or BPNJPA_14555
   KEGG R02957; MetaNetX MNXR95753

11. 4-Trimethylammoniobutanal:NAD+ 1-oxidoreductase, EC 1.2.1.3, 1.1.1.70
   H2O + NAD + 4-Trimethylammoniobutanal <=> 2 H+ + NADH + gamma-butyrobetaine  (cytosol)
   Genes: BPNJPA_01710 or BPNJPA_01715 or BPNJPA_14555
   KEGG R03283; MetaNetX MNXR108074

12. 3,4-Dihydroxyphenylacetaldehyde:NAD+ oxidoreductase, EC 1.2.1.3, 1.1.1.70
   H2O + NAD + Protocatechuatealdehyde <=> 2 H+ + NADH + Homoprotocatechuate  (cytosol)
   Genes: BPNJPA_01710 or BPNJPA_01715 or BPNJPA_14555
   KEGG R03300; MetaNetX MNXR94831

13. (S)-Methylmalonate semialdehyde:NAD+ oxidoreductase, EC 1.2.1.3, 1.1.1.70
   H2O + NAD + 3-Oxo-2-methylpropanoate <=> 2 H+ + NADH + Methylmalonate  (cytosol)
   Genes: BPNJPA_01710 or BPNJPA_01715 or BPNJPA_14555

14. Imidazole acetaldehyde:NAD+ oxidoreductase, EC 1.2.1.3, 1.1.1.70
   H2O + NAD + Imidazole acetaldehyde <=> 2 H+ + NADH + 4-Imidazoleacetate  (cytosol)
   Genes: BPNJPA_01710 or BPNJPA_01715 or BPNJPA_14555
   KEGG R04065; MetaNetX MNXR95745

15. 3alpha,7alpha-Dihydroxy-5beta-cholestan-26-al:NAD+ oxidoreductase, EC 1.2.1.3, 1.1.1.70
   H2O + NAD + 3alpha,7alpha-Dihydroxy-5beta-cholestan-26-al <=> 2 H+ + NADH + 3alpha,7alpha-Dihydroxy-5beta-cholestanate  (cytosol)
   Genes: BPNJPA_01710 or BPNJPA_01715 or BPNJPA_14555
   KEGG R04506; MetaNetX MNXR108934

16. 3,4-Dihydroxymandelaldehyde:NAD+ oxidoreductase, EC 1.2.1.3, 1.1.1.70
   H2O + NAD + 3,4-Dihydroxymandelaldehyde <=> 2 H+ + NADH + Dihydroxymandelic acid  (cytosol)
   Genes: BPNJPA_01710 or BPNJPA_01715 or BPNJPA_14555
   KEGG R04882; MetaNetX MNXR109188

17. 3-Methoxy-4-hydroxyphenylglycolaldehyde:NAD+ oxidoreductase, EC 1.2.1.3, 1.1.1.70
   H2O + NAD + 3-Methoxy-4-hydroxyphenylglycolaldehyde <=> 2 H+ + NADH + Vanillylmandelic acid  (cytosol)
   Genes: BPNJPA_01710 or BPNJPA_01715 or BPNJPA_14555
   KEGG R04891; MetaNetX MNXR109196

18. 5-Hydroxyindoleacetaldehyde:NAD+ oxidoreductase, EC 1.2.1.3, 1.1.1.70
   H2O + NAD + 5-Hydroxyindoleacetaldehyde <=> 2 H+ + NADH + 5-Hydroxyindoleacetate  (cytosol)
   Genes: BPNJPA_01710 or BPNJPA_01715 or BPNJPA_14555
   KEGG R04903; MetaNetX MNXR109205

19. N4-Acetylaminobutanal:NAD+ oxidoreductase, EC 1.2.1.3, 1.1.1.70
   H2O + NAD + N4-Acetylaminobutanal <=> 2 H+ + NADH + 4-Acetamidobutanoate  (cytosol)
   Genes: BPNJPA_01710 or BPNJPA_01715 or BPNJPA_14555
   KEGG R05050; MetaNetX MNXR101805

20. Chloroacetaldehyde:NAD+ oxidoreductase, EC 1.2.1.3, 1.1.1.70
   H2O + NAD + 2-Chloroethanal <=> 2 H+ + NADH + Chloroacetic acid  (cytosol)
   Genes: BPNJPA_01710 or BPNJPA_01715 or BPNJPA_14555
   KEGG R05286; MetaNetX MNXR109457

21. Aldehyde:NAD+ oxidoreductase, EC 1.2.1.3, 1.1.1.70
   H2O + NAD + Perillaldehyde <=> 2 H+ + NADH + Perillic acid  (cytosol)
   Genes: BPNJPA_01710 or BPNJPA_01715 or BPNJPA_14555
   KEGG R06366; MetaNetX MNXR110183

22. 1-octanal dehydrogenase (NAD+), EC 1.2.1.3, 1.1.1.70
   H2O + NAD + octanal <=> 2 H+ + NADH + octanoate  (cytosol)
   Genes: BPNJPA_01710 or BPNJPA_01715 or BPNJPA_14555
   MetaNetX MNXR95760

23. aldehyde dehydrogenase, putative / antiquitin, putative, EC 1.2.1.3, 1.1.1.70
   H2O + NADP + Acetaldehyde => 2 H+ + NADPH + Acetate  (cytosol)
   Genes: BPNJPA_01710 or BPNJPA_01715 or BPNJPA_14555

24. 3-Butyn-1-al:NAD+ oxidoreductase, EC 1.2.1.3, 1.1.1.70
   H2O + NAD + 3-Butyn-1-al <=> 2 H+ + NADH + 3-Butynoate  (cytosol)
   Genes: BPNJPA_01710 or BPNJPA_01715 or BPNJPA_14555

25. ALDEHYDE DEHYDROGENASE, EC 1.2.1.3, 1.1.1.70
   H2O + NAD + 2-Oxopropanal => Pyruvate + 2 H+ + NADH  (cytosol)
   Genes: BPNJPA_01710 or BPNJPA_01715 or BPNJPA_14555

Genes: BPNJPA_01710, BPNJPA_01715, BPNJPA_14555, BPNJPA_08200, BPNJPA_08420, BPNJPA_09785, BPNJPA_10065, BPNJPA_11845